Path2Models BMID000000142425: Biosynthesis of ansamycins
Organism: Calothrix sp. PCC 6303
1 reaction and 1 gene.
The model assigns no subsystems; reactions are grouped by the KEGG pathway of their KEGG reaction, so a group may be only a fragment of its pathway. Arrows are two-way because the pipeline did not curate directions.

1. sedoheptulose-7-phosphate:D-glyceraldehyde-3-phosphate glycolaldehydetransferase, EC 2.2.1.-, 2.2.1.1
   sedoheptulose 7-phosphate(2-) + 1-deoxy-1-imino-D-erythrose 4-phosphate <-> 3-amino-3-deoxy-D-fructose 6-phosphate + D-ribose 5-phosphate  (intracellular)
   Genes: Cal6303_5001